A KEGG organism pathway
Organism: Ferrigenium kumadai (Prokaryotes > Bacteria > Betaproteobacteria > Ferrigenium)
The steps and any description are KEGG's general ones. This genome's genes are matched to them by orthology.

[Reaction sequence 1]
1) ADP => dADP. dADP + Thioredoxin disulfide + H2O <=> Thioredoxin + ADP (R02017, EC 1.17.4.1). Catalysed by ribonucleoside-diphosphate reductase alpha chain: FGKAn22_16390, nrdA (FGKAn22_20820); ribonucleoside-diphosphate reductase beta chain: nrdB (FGKAn22_20810).
2) dADP <=> dATP. ATP + dADP <=> ADP + dATP (R01137, EC 2.7.4.6). Catalysed by nucleoside-diphosphate kinase: ndk (FGKAn22_15330).
3) New starting compound: GDP => dGDP. dGDP + Thioredoxin disulfide + H2O <=> GDP + Thioredoxin (R02019, EC 1.17.4.1). Catalysed by ribonucleoside-diphosphate reductase alpha chain: FGKAn22_16390, nrdA; ribonucleoside-diphosphate reductase beta chain: nrdB.
4) dGDP <=> dGTP. ATP + dGDP <=> ADP + dGTP (R01857, EC 2.7.4.6). Catalysed by nucleoside-diphosphate kinase: ndk.
5) New starting compound: CDP => dCDP. dCDP + Thioredoxin disulfide + H2O <=> Thioredoxin + CDP (R02024, EC 1.17.4.1). Catalysed by ribonucleoside-diphosphate reductase alpha chain: FGKAn22_16390, nrdA; ribonucleoside-diphosphate reductase beta chain: nrdB.
6) dCDP <=> dCTP. ATP + dCDP <=> ADP + dCTP (R02326, EC 2.7.4.6). Catalysed by nucleoside-diphosphate kinase: ndk.
7) New starting compound: UDP <=> dUDP. dUDP + Thioredoxin disulfide + H2O <=> Thioredoxin + UDP (R02018, EC 1.17.4.1). Catalysed by ribonucleoside-diphosphate reductase alpha chain: FGKAn22_16390, nrdA; ribonucleoside-diphosphate reductase beta chain: nrdB.
8) dUDP <=> dUTP. ATP + dUDP <=> ADP + dUTP (R02331, EC 2.7.4.6). Catalysed by nucleoside-diphosphate kinase: ndk.

[Reaction sequence 2]
1) UDP <=> dUDP. Reaction R02018 (FGKAn22_16390, nrdA, nrdB), as in step 7 of reaction sequence 1.
2) dUDP <=> dUTP. Reaction R02331 (ndk), as in step 8 of reaction sequence 1.
3) dUTP => dUMP. dUTP + H2O <=> dUMP + Diphosphate (R02100, EC 3.6.1.23). Catalysed by dUTP diphosphatase: dut_1 (FGKAn22_16860).
4) dUMP => dTMP. dUMP + 5,10-Methylenetetrahydrofolate <=> Dihydrofolate + dTMP (R02101, EC 2.1.1.45). Catalysed by thymidylate synthase: thyA (FGKAn22_20220).
5) dTMP => dTDP. ATP + dTMP <=> ADP + dTDP (R02094, EC 2.7.4.9). Catalysed by dTMP kinase: tmk (FGKAn22_12800).
6) dTDP <=> dTTP. ATP + dTDP <=> ADP + dTTP (R02093, EC 2.7.4.6). Catalysed by nucleoside-diphosphate kinase: ndk.

[Reaction sequence 3]
1) IMP => Xanthosine 5'-phosphate. IMP + NAD+ + H2O <=> Xanthosine 5'-phosphate + NADH + H+ (R01130, EC 1.1.1.205). Catalysed by IMP dehydrogenase: guaB (FGKAn22_11110).
2) Xanthosine 5'-phosphate => GMP. ATP + Xanthosine 5'-phosphate + Ammonia <=> AMP + Diphosphate + GMP (R01230, EC 6.3.5.2). Catalysed by GMP synthase (glutamine-hydrolysing): guaA (FGKAn22_11120). Alternatively: ATP + Xanthosine 5'-phosphate + L-Glutamine + H2O <=> AMP + Diphosphate + GMP + L-Glutamate (R01231, EC 6.3.5.2). Catalysed by GMP synthase (glutamine-hydrolysing): guaA.
3) GMP <=> GDP. ATP + GMP <=> ADP + GDP (R00332, EC 2.7.4.8). Catalysed by guanylate kinase: gmk (FGKAn22_20740).
4) GDP <=> GTP. ATP + GDP <=> ADP + GTP (R00330, EC 2.7.4.6). Catalysed by nucleoside-diphosphate kinase: ndk.

[Reaction sequence 4]
1) UMP <=> UDP. ATP + UMP <=> ADP + UDP (R00158, EC 2.7.4.22). Catalysed by uridylate kinase: pyrH (FGKAn22_11920).
2) UDP <=> UTP. ATP + UDP <=> ADP + UTP (R00156, EC 2.7.4.6). Catalysed by nucleoside-diphosphate kinase: ndk.
3) UTP => CTP. ATP + UTP + Ammonia <=> ADP + Orthophosphate + CTP (R00571, EC 6.3.4.2). Catalysed by CTP synthase: pyrG (FGKAn22_09260). Alternatively: ATP + UTP + L-Glutamine + H2O <=> ADP + Orthophosphate + CTP + L-Glutamate (R00573, EC 6.3.4.2). Catalysed by CTP synthase: pyrG.
4) CTP <=> CDP. ATP + CDP <=> ADP + CTP (R00570, EC 2.7.4.6). Catalysed by nucleoside-diphosphate kinase: ndk.

[Reaction sequence 5]
1) IMP => N6-(1,2-Dicarboxyethyl)-AMP. GTP + IMP + L-Aspartate <=> GDP + Orthophosphate + N6-(1,2-Dicarboxyethyl)-AMP (R01135, EC 6.3.4.4). Catalysed by adenylosuccinate synthase: purA (FGKAn22_13750).
2) N6-(1,2-Dicarboxyethyl)-AMP => AMP. N6-(1,2-Dicarboxyethyl)-AMP <=> Fumarate + AMP (R01083, EC 4.3.2.2). Catalysed by adenylosuccinate lyase: purB (FGKAn22_16810).
3) AMP <=> ADP. ATP + AMP <=> 2 ADP (R00127, EC 2.7.4.3). Catalysed by adenylate kinase: adk (FGKAn22_09440).
4) ADP <=> ATP. ATP + NDP <=> ADP + Nucleoside triphosphate (R00331, EC 2.7.4.6). Catalysed by nucleoside-diphosphate kinase: ndk.

[Reaction sequence 6 (genes listed for only part of it)]
1) AMP => IMP. Reaction R00181. No gene is listed for this step.
2) IMP => Inosine. IMP + H2O <=> Inosine + Orthophosphate (R01126, EC 3.1.3.5). Catalysed by 5'/3'-nucleotidase: surE (FGKAn22_12420).
3) From the substrate of step 1: AMP => Adenosine. AMP + H2O <=> Adenosine + Orthophosphate (R00183, EC 3.1.3.5). Catalysed by 5'/3'-nucleotidase: surE.
4) Adenosine => Inosine. Adenosine + H2O <=> Inosine + Ammonia (R01560, EC 3.5.4.4). Catalysed by purine-nucleoside/S-methyl-5'-thioadenosine phosphorylase / adenosine deaminase: FGKAn22_07710.
5) Inosine <=> Hypoxanthine. Inosine + Orthophosphate <=> Hypoxanthine + alpha-D-Ribose 1-phosphate (R01863, EC 2.4.2.1). Catalysed by purine-nucleoside/S-methyl-5'-thioadenosine phosphorylase / adenosine deaminase: FGKAn22_07710; purine/pyrimidine-nucleoside phosphorylase: FGKAn22_18050.
6) Hypoxanthine => Xanthine. Reaction R01768 or R01769. No gene is listed for this step.
7) Xanthine => Urate. Reaction R02103 or R02107. No gene is listed for this step.

[Reaction sequence 7 (genes listed for only part of it)]
1) GMP => Guanosine. GMP + H2O <=> Guanosine + Orthophosphate (R01227, EC 3.1.3.5). Catalysed by 5'/3'-nucleotidase: surE.
2) Guanosine <=> Guanine. Guanosine + Orthophosphate <=> Guanine + alpha-D-Ribose 1-phosphate (R02147, EC 2.4.2.1). Catalysed by purine-nucleoside/S-methyl-5'-thioadenosine phosphorylase / adenosine deaminase: FGKAn22_07710; purine/pyrimidine-nucleoside phosphorylase: FGKAn22_18050.
3) Guanine => Xanthine. Reaction R01676. No gene is listed for this step.
4) Xanthine => Urate. Reaction R02103 or R02107. No gene is listed for this step.

[Further reactions]
Adenine <=> AMP. AMP + Diphosphate <=> Adenine + 5-Phospho-alpha-D-ribose 1-diphosphate (R00190, EC 2.4.2.7). Catalysed by adenine phosphoribosyltransferase: apt (FGKAn22_16150).
Hypoxanthine => IMP. IMP + Diphosphate <=> Hypoxanthine + 5-Phospho-alpha-D-ribose 1-diphosphate (R01132, EC 2.4.2.8). Catalysed by hypoxanthine phosphoribosyltransferase: FGKAn22_09950.
dGTP => Deoxyguanosine. dGTP + H2O <=> Deoxyguanosine + Triphosphate (R01856, EC 3.1.5.1). Catalysed by dGTPase: FGKAn22_01220.
dGMP => Deoxyguanosine. dGMP + H2O <=> Deoxyguanosine + Orthophosphate (R01968, EC 3.1.3.5). Catalysed by 5'/3'-nucleotidase: surE.
Guanine => GMP. GMP + Diphosphate <=> Guanine + 5-Phospho-alpha-D-ribose 1-diphosphate (R01229, EC 2.4.2.8). Catalysed by hypoxanthine phosphoribosyltransferase: FGKAn22_09950.
dGMP <=> dGDP. ATP + dGMP <=> ADP + dGDP (R02090, EC 2.7.4.8). Catalysed by guanylate kinase: gmk.
Cytosine => Uracil. Cytosine + H2O <=> Uracil + Ammonia (R00974, EC 3.5.4.1). Catalysed by cytosine/creatinine deaminase: FGKAn22_06500.
UMP => Uridine. UMP + H2O <=> Uridine + Orthophosphate (R00963, EC 3.1.3.5). Catalysed by 5'/3'-nucleotidase: surE.
Uridine <=> Uracil. Uridine + Orthophosphate <=> Uracil + alpha-D-Ribose 1-phosphate (R01876, EC 2.4.2.2). Catalysed by purine/pyrimidine-nucleoside phosphorylase: FGKAn22_18050.
CMP => Cytidine. CMP + H2O <=> Cytidine + Orthophosphate (R00511, EC 3.1.3.5). Catalysed by 5'/3'-nucleotidase: surE.
Cytidine <=> Cytosine. Cytidine + Orthophosphate <=> Cytosine + alpha-D-Ribose 1-phosphate (R02296, EC 2.4.2.2). Catalysed by purine/pyrimidine-nucleoside phosphorylase: FGKAn22_18050.
dCTP => dCMP. dCTP + H2O <=> dCMP + Diphosphate (R01668, EC 3.6.1.12). Catalysed by dCTP diphosphatase: FGKAn22_14820.
dUMP => dUDP. ATP + dUMP <=> ADP + dUDP (R02098, EC 2.7.4.9). Catalysed by dTMP kinase: tmk.
dUMP => Deoxyuridine. dUMP + H2O <=> Deoxyuridine + Orthophosphate (R02102, EC 3.1.3.5). Catalysed by 5'/3'-nucleotidase: surE.
dCMP => Deoxycytidine. dCMP + H2O <=> Deoxycytidine + Orthophosphate (R01664, EC 3.1.3.5). Catalysed by 5'/3'-nucleotidase: surE.
dCTP => dUTP. dCTP + H2O <=> dUTP + Ammonia (R02325, EC 3.5.4.13). Catalysed by dCTP deaminase: dcd (FGKAn22_20390).
dTMP => Thymidine. dTMP + H2O <=> Thymidine + Orthophosphate (R01569, EC 3.1.3.5). Catalysed by 5'/3'-nucleotidase: surE.
Thymidine <=> Thymine. Thymidine + Orthophosphate <=> Thymine + 2-Deoxy-D-ribose 1-phosphate (R01570, EC 2.4.2.2). Catalysed by purine/pyrimidine-nucleoside phosphorylase: FGKAn22_18050.
dTTP => dTMP. dTTP + H2O <=> dTMP + Diphosphate (R11323, EC 3.6.1.-). Catalysed by nucleoside triphosphate pyrophosphatase: FGKAn22_22250.
Adenosine <=> AMP. ATP + Adenosine <=> ADP + AMP (R00185, EC 2.7.1.20). Catalysed by adenosine kinase: FGKAn22_22980.
Adenosine <=> Adenine. Adenosine + Orthophosphate <=> Adenine + alpha-D-Ribose 1-phosphate (R01561, EC 2.4.2.1). Catalysed by purine-nucleoside/S-methyl-5'-thioadenosine phosphorylase / adenosine deaminase: FGKAn22_07710; purine/pyrimidine-nucleoside phosphorylase: FGKAn22_18050.
Xanthine => Xanthosine 5'-phosphate. Xanthosine 5'-phosphate + Diphosphate <=> Xanthine + 5-Phospho-alpha-D-ribose 1-diphosphate (R02142, EC 2.4.2.8). Catalysed by hypoxanthine phosphoribosyltransferase: FGKAn22_09950.
Xanthosine 5'-phosphate => Xanthosine. Xanthosine 5'-phosphate + H2O <=> Xanthosine + Orthophosphate (R02719, EC 3.1.3.5). Catalysed by 5'/3'-nucleotidase: surE.
Xanthosine <=> Xanthine. Xanthosine + Orthophosphate <=> Xanthine + alpha-D-Ribose 1-phosphate (R02297, EC 2.4.2.1). Catalysed by purine/pyrimidine-nucleoside phosphorylase: FGKAn22_18050.
UTP => UMP. UTP + H2O <=> UMP + Diphosphate (R00662, EC 3.6.1.-). Catalysed by nucleoside triphosphate pyrophosphatase: FGKAn22_22250; UTP pyrophosphatase: FGKAn22_10990.
CTP => CMP. CTP + H2O <=> CMP + Diphosphate (R00515, EC 3.6.1.-). Catalysed by nucleoside triphosphate pyrophosphatase: FGKAn22_22250.
XTP => Xanthosine 5'-phosphate. XTP + H2O <=> Xanthosine 5'-phosphate + Diphosphate (R02720, EC 3.6.1.66). Catalysed by XTP/dITP diphosphohydrolase: FGKAn22_20700.
dIDP <=> dITP. ATP + dIDP <=> ADP + dITP (R03530, EC 2.7.4.6). Catalysed by nucleoside-diphosphate kinase: ndk.
dITP => 2'-Deoxyinosine 5'-phosphate. dITP + H2O <=> 2'-Deoxyinosine 5'-phosphate + Diphosphate (R03531, EC 3.6.1.66). Catalysed by XTP/dITP diphosphohydrolase: FGKAn22_20700.
2'-Deoxyinosine 5'-phosphate => Deoxyinosine. 2'-Deoxyinosine 5'-phosphate + H2O <=> Deoxyinosine + Orthophosphate (R12958, EC 3.1.3.5). Catalysed by 5'/3'-nucleotidase: surE.
IDP <=> ITP. ATP + IDP <=> ADP + ITP (R00722, EC 2.7.4.6). Catalysed by nucleoside-diphosphate kinase: ndk.
dAMP <=> dADP. ATP + dAMP <=> ADP + dADP (R01547, EC 2.7.4.3). Catalysed by adenylate kinase: adk.
dAMP => Deoxyadenosine. dAMP + H2O <=> Deoxyadenosine + Orthophosphate (R02088, EC 3.1.3.5). Catalysed by 5'/3'-nucleotidase: surE.

Name of this pathway: Nucleotide metabolism - Ferrigenium kumadai
KEGG pathway fku01232
Class: Pathway map

[Modules complete in this genome]
Adenine ribonucleotide biosynthesis, IMP => ADP,ATP (M00049)
Guanine ribonucleotide biosynthesis, IMP => GDP,GTP (M00050)
Pyrimidine ribonucleotide biosynthesis, UMP => UDP/UTP,CDP/CTP (M00052)
Deoxyribonucleotide biosynthesis, ADP/GDP/CDP/UDP => dATP/dGTP/dCTP/dUTP (M00053)
Pyrimidine deoxyribonucleotide biosynthesis, UDP => dTTP (M00938)
